Cardiolipin Biosynthesis CL(8:0/18:2(9Z,11Z)/19:0/22:0) (SMP0323646)

Organism: Mus musculus
Category: Metabolite Pathway / Metabolic

Reactions among these elements
1. Dihydroxyacetone phosphate + NADH => Glycerol 3-phosphate + NAD; enzyme: Glycerol-3-phosphate dehydrogenase [NAD(+)], cytoplasmic (Gpd1)
2. Octanoyl-CoA + Glycerol 3-phosphate => Coenzyme A + LysoPA(8:0/0:0); enzyme: Glycerol-3-phosphate acyltransferase (Gpam)

Proteins
Glycerol-3-phosphate dehydrogenase [NAD(+)], cytoplasmic (Gpd1, P13707); Glycerol-3-phosphate dehydrogenase [NAD(+)], cytoplasmic (Gpd1, Q5DTS5); 1-Acyl-sn-glycerol-3-phosphate acyltransferase epsilon (Agpat5, Q9D1E8); 1-acyl-sn-glycerol-3-phosphate acyltransferase epsilon (Agpat5, Q8CGN6); Phosphatidate cytidylyltransferase 2 (Cds2, Q99L43); Phosphatidate cytidylyltransferase 2 (Cds2, Q6NSU1); CDP-diacylglycerol--glycerol-3-phosphate 3-phosphatidyltransferase, mitochondrial (Pgs1, Q8BHF7); CDP-diacylglycerol--glycerol-3-phosphate 3-phosphatidyltransferase, mitochondrial (Pgs1, Q8R4R7); Phosphatidylglycerophosphatase and protein-tyrosine phosphatase 1 (Ptpmt1, Q66GT5); Phosphatidylglycerophosphatase and protein-tyrosine phosphatase 1 (Ptpmt1, Q9D622); Glycerol-3-phosphate acyltransferase; Cardiolipin synthase

Genes in the diagram
Gpam, Crls1

Metabolites
(9Z,11Z)-Octadecadienoyl-CoA; Coenzyme A; Cytidine monophosphate; Cytidine triphosphate; Dihydroxyacetone phosphate; Glycerol 3-phosphate; Hydrogen Ion; LysoPA(8:0/0:0); NAD; NADH; Octanoyl-CoA; PG(16:0/16:0); Phosphate; Pyrophosphate; Water

Summary
Cardiolipin (CL) is an important component of the inner mitochondrial membrane where it constitutes about 20% of the total lipid composition. It is essential for the optimal function of numerous enzymes that are involved in mitochondrial energy metabolism (Wikipedia). Cardiolipin biosynthesis occurs mainly in the mitochondria, but there also exists an alternative synthesis route for CDP-diacylglycerol that takes place in the endoplasmic reticulum. This second route may supplement this pathway. All membrane-localized enzymes are coloured dark green in the image. First, dihydroxyacetone phosphate (or glycerone phosphate) from glycolysis is used by the cytosolic enzyme glycerol-3-phosphate dehydrogenase [NAD(+)] to synthesize sn-glycerol 3-phosphate. Second, the mitochondrial outer membrane enzyme glycerol-3-phosphate acyltransferase esterifies an acyl-group to the sn-1 position of sn-glycerol 3-phosphate to form 1-acyl-sn-glycerol 3-phosphate (lysophosphatidic acid or LPA). Third, the enzyme 1-acyl-sn-glycerol-3-phosphate acyltransferase converts LPA into phosphatidic acid (PA or 1,2-diacyl-sn-glycerol 3-phosphate) by esterifying an acyl-group to the sn-2 position of the glycerol backbone. PA is then transferred to the inner mitochondrial membrane to continue cardiolipin synthesis. Fourth, magnesium-dependent phosphatidate cytidylyltransferase catalyzes the conversion of PA into CDP-diacylglycerol. Fifth, CDP-diacylglycerol--glycerol-3-phosphate 3-phosphatidyltransferase synthesizes phosphatidylglycerophosphate (PGP). Sixth, phosphatidylglycerophosphatase and protein-tyrosine phosphatase dephosphorylates PGP to form phosphatidylglycerol (PG). Last, cardiolipin synthase catalyzes the synthesis of cardiolipin by transferring a phosphatidyl group from a second CDP-diacylglycerol to PG. It requires a divalent metal cation cofactor.

References
PMID 3027100, PMID 3755721, PMID 3015943, PMID 1721057, PMID 16682971, PMID 16141072